Exchange and demand reactions in Bacteroides uniformis CL03T12C37
Subsystem of 997890.6 (emmamglass/PATHGENN), a genome-scale metabolic model of Bacteroides uniformis CL03T12C37. It holds 49 reactions.

Boundary reactions, extracellular, both ways: L-Leucine; Ca2+; Folate; BIOT; L-Phenylalanine; Mg; Riboflavin; PAN; Pyridoxol; Adenosine; L-Threonine; L-Tryptophan; L-Valine; Fe2+; Citrate; Citrulline; K+; D-Fructose; Co2+; L-Histidine; Deoxycytidine; Na+; Tetrathionate; Mn2+; L-Proline; Oxaloacetate; Thiamin; Cl-; Phosphate; L-Methionine; H+; H2O; Sulfite; methymenaquinol 7; D-mannose-6-phosphate; L-Alanine; L-Arginine; L-Asparagine; L-Aspartate; L-Cysteine; L-Glutamine; L-Glutamate; Glycine; L-Isoleucine; L-Lysine; L-Serine; L-Tyrosine; D-Glucose.

Boundary reactions, cytosol, leaves the system: Biomass.